Oscillatoria-nigro-viridis (paromita98/RECONSTRUCTION-OF-GENOME-SCALE-METABOLIC-MODEL): stearate biosynthesis III (fungi)
Organism: an organism or community that the file does not name
42 reactions and 12 genes.

- H2O + Palmitoyl-CoA → H+ + CoA + Palmitate in the cytosol. Palmitoyl-CoA hydrolase (EC 3.1.2.2), no gene assigned.
- H+ + NADH + But-2-enoyl-[acyl-carrier protein] → NAD + Butyryl-ACP in the cytosol. Butyryl-[acyl-carrier protein]:malonyl-CoA C-acyltransferase(decarboxylating, oxoacyl- and enoyl-reducing) (EC 1.3.1.9), encoded by NC_019729_1_6474350_6475123.
- H+ + Butyryl-ACP + Malonyl-acyl-carrierprotein- → CO2 + 3-Oxohexanoyl-[acp] + ACP in the cytosol. butyryl-[acyl-carrier protein]:malonyl-[acyl-carrier-protein] C-acyltransferase (decarboxylating) (EC 2.3.1.179, 2.3.1.41), encoded by NC_019729_1_1586408_1585446 or NC_019729_1_2585657_2584425.
- NADP + D-3-Hydroxyhexanoyl-[acp] ⇌ H+ + NADPH + 3-Oxohexanoyl-[acp] in the cytosol. (3R)-3-Hydroxyhexanoyl-[acyl-carrier-protein]:NADP+ oxidoreductase (EC 1.1.1.100), encoded by NC_019729_1_5991092_5991823.
- Acetyl-CoA + ACP ⇌ CoA + Acetyl-ACP in the cytosol. acetyl-CoA:[acyl-carrier-protein] S-acetyltransferase (EC 2.3.1.38), encoded by NC_019729_1_249961_246833 or NC_019729_1_4233343_4229900 or NC_019729_1_6194850_6190492 or NC_019729_1_6200910_6197599 or NC_019729_1_6204274_6201131 or NC_019729_1_6212099_6208905 or NC_019729_1_6216762_6213586 or NC_019729_1_6223836_6220591.
- H+ + Malonyl-acyl-carrierprotein- + Acetyl-ACP → CO2 + Acetoacetyl-ACP + ACP in the cytosol. Acyl-[acyl-carrier-protein]:malonyl-[acyl-carrier-protein] C-acyltransferase (decarboxylating) (EC 2.3.1.179, 2.3.1.41), encoded by NC_019729_1_1586408_1585446 or NC_019729_1_2585657_2584425.
- NADP + (R)-3-Hydroxybutanoyl-[acyl-carrier protein] ⇌ H+ + NADPH + Acetoacetyl-ACP in the cytosol. (3R)-3-Hydroxybutanoyl-[acyl-carrier protein]:NADP+ oxidoreductase (EC 1.1.1.100), encoded by NC_019729_1_5991092_5991823.
- Malonyl-CoA + ACP → CoA + Malonyl-acyl-carrierprotein- in the cytosol. Malonyl-CoA:[acyl-carrier-protein] S-malonyltransferase (EC 2.3.1.39), no gene assigned.
- H+ + Octanoyl-ACP + Malonyl-acyl-carrierprotein- → CO2 + 3-oxodecanoyl-acp + ACP in the cytosol. Octanoyl-[acyl-carrier protein]:malonyl-[acyl-carrier-protein] C-acyltransferase (decarboxylating) (EC 2.3.1.179, 2.3.1.41), encoded by NC_019729_1_1586408_1585446 or NC_019729_1_2585657_2584425.
- H+ + NADPH + 3-oxodecanoyl-acp → NADP + (R)-3-Hydroxydecanoyl-[acyl-carrier protein] in the cytosol. (3R)-3-Hydroxydecanoyl-[acyl-carrier-protein]:NADP+ oxidoreductase (EC 1.1.1.100), encoded by NC_019729_1_5991092_5991823.
- (R)-3-Hydroxydecanoyl-[acyl-carrier protein] ⇌ H2O + (2E)-Decenoyl-[acp] in the cytosol. (3R)-3-Hydroxybutanoyl-[acyl-carrier-protein] hydro-lyase (EC 2.3.1.86), no gene assigned.
- H+ + NADH + (2E)-Decenoyl-[acp] → NAD + Decanoyl-ACP in the cytosol. Decanoyl-[acyl-carrier protein]:malonyl-CoA C-acyltransferase(decarboxylating, oxoacyl- and enoyl-reducing) (EC 1.3.1.9), encoded by NC_019729_1_6474350_6475123.
- H+ + Decanoyl-ACP + Malonyl-acyl-carrierprotein- → CO2 + 3-oxododecanoyl-acp + ACP in the cytosol. Decanoyl-[acyl-carrier protein]:malonyl-[acyl-carrier-protein] C-acyltransferase (decarboxylating) (EC 2.3.1.179, 2.3.1.41), encoded by NC_019729_1_1586408_1585446 or NC_019729_1_2585657_2584425.
- NADP + D-3-Hydroxydodecanoyl-[acp] ⇌ H+ + NADPH + 3-oxododecanoyl-acp in the cytosol. (3R)-3-Hydroxydodecanoyl-[acyl-carrier-protein]:NADP+ oxidoreductase (EC 1.1.1.100), encoded by NC_019729_1_5991092_5991823.
- H+ + Myristoyl-ACP + Malonyl-acyl-carrierprotein- → CO2 + 3-oxohexadecanoyl-acp + ACP in the cytosol. Tetradecanoyl-[acyl-carrier protein]:malonyl-[acyl-carrier-protein] C-acyltransferase (decarboxylating) (EC 2.3.1.179, 2.3.1.41), encoded by NC_019729_1_1586408_1585446 or NC_019729_1_2585657_2584425.
- NADP + R-3-hydroxypalmitoyl-acyl-carrierprotein- ⇌ H+ + NADPH + 3-oxohexadecanoyl-acp in the cytosol. (3R)-3-Hydroxypalmitoyl-[acyl-carrier-protein]:NADP+ oxidoreductase (EC 1.1.1.100), encoded by NC_019729_1_5991092_5991823.
- H+ + Dodecanoyl-ACP + Malonyl-acyl-carrierprotein- → CO2 + 3-oxotetradecanoyl-acp + ACP in the cytosol. dodecanoyl-[acyl-carrier-protein]:malonyl-[acyl-carrier-protein] C-acyltransferase (decarboxylating) (EC 2.3.1.179, 2.3.1.41), encoded by NC_019729_1_1586408_1585446 or NC_019729_1_2585657_2584425.
- NADP + HMA ⇌ H+ + NADPH + 3-oxotetradecanoyl-acp in the cytosol. (3R)-3-Hydroxytetradecanoyl-[acyl-carrier-protein]:NADP+ oxidoreductase (EC 1.1.1.100), encoded by NC_019729_1_5991092_5991823.
- H+ + Hexanoyl-ACP + Malonyl-acyl-carrierprotein- → CO2 + 3-oxooctanoyl-acp + ACP in the cytosol. hexanoyl-[acyl-carrier protein]:malonyl-[acyl-carrier-protein] C-acyltransferase (decarboxylating) (EC 2.3.1.179, 2.3.1.41), encoded by NC_019729_1_1586408_1585446 or NC_019729_1_2585657_2584425.
- NADP + (R)-3-Hydroxyoctanoyl-[acyl-carrier protein] ⇌ H+ + NADPH + 3-oxooctanoyl-acp in the cytosol. (3R)-3-Hydroxyoctanoyl-[acyl-carrier-protein]:NADP+ oxidoreductase (EC 1.1.1.100), encoded by NC_019729_1_5991092_5991823.
- H+ + NADH + (2E)-Dodecenoyl-[acp] → NAD + Dodecanoyl-ACP in the cytosol. Dodecanoyl-[acyl-carrier protein]:malonyl-CoA C-acyltransferase(decarboxylating, oxoacyl- and enoyl-reducing) (EC 1.3.1.9), encoded by NC_019729_1_6474350_6475123.
- D-3-Hydroxyhexanoyl-[acp] ⇌ H2O + (2E)-Hexenoyl-[acp] in the cytosol. (3R)-3-Hydroxybutanoyl-[acyl-carrier-protein] hydro-lyase (EC 2.3.1.86), no gene assigned.
- H+ + NADH + (2E)-Hexenoyl-[acp] → NAD + Hexanoyl-ACP in the cytosol. Hexanoyl-[acyl-carrier protein]:malonyl-CoA C-acyltransferase(decarboxylating, oxoacyl- and enoyl-reducing) (EC 1.3.1.9), encoded by NC_019729_1_6474350_6475123.
- R-3-hydroxypalmitoyl-acyl-carrierprotein- ⇌ H2O + (2E)-Hexadecenoyl-[acp] in the cytosol. (3R)-3-Hydroxypalmitoyl-[acyl-carrier-protein] hydro-lyase (EC 2.3.1.86), no gene assigned.
- H+ + NADH + (2E)-Hexadecenoyl-[acp] → NAD + hexadecanoyl-acp in the cytosol. Hexadecanoyl-[acyl-carrier protein]:malonyl-CoA C-acyltransferase(decarboxylating, oxoacyl- and enoyl-reducing) (EC 1.3.1.9), encoded by NC_019729_1_6474350_6475123.
- (R)-3-Hydroxyoctanoyl-[acyl-carrier protein] → H2O + (2E)-Octenoyl-[acp] in the cytosol. (3R)-3-Hydroxybutanoyl-[acyl-carrier-protein] hydro-lyase (EC 2.3.1.86), no gene assigned.
- H+ + NADH + (2E)-Octenoyl-[acp] → NAD + Octanoyl-ACP in the cytosol. Octanoyl-[acyl-carrier protein]:malonyl-CoA C-acyltransferase(decarboxylating, oxoacyl- and enoyl-reducing) (EC 1.3.1.9), encoded by NC_019729_1_6474350_6475123.
- HMA ⇌ H2O + (2E)-Tetradecenoyl-[acp] in the cytosol. (3R)-3-Hydroxypalmitoyl-[acyl-carrier-protein] hydro-lyase (EC 2.3.1.86), no gene assigned.
- H+ + NADH + (2E)-Tetradecenoyl-[acp] → NAD + Myristoyl-ACP in the cytosol. Tetradecanoyl-[acyl-carrier protein]:malonyl-CoA C-acyltransferase(decarboxylating, oxoacyl- and enoyl-reducing) (EC 1.3.1.9), encoded by NC_019729_1_6474350_6475123.
- H2O + Decanoyl-CoA → H+ + CoA + Decanoate in the cytosol. decanoyl-CoA hydrolase (EC 3.1.2.2), no gene assigned.
- H2O + Lauroyl-CoA → H+ + CoA + ddca in the cytosol. lauroyl-CoA hydrolase (EC 3.1.2.2), no gene assigned.
- H2O + Myristoyl-CoA → H+ + CoA + Myristic acid in the cytosol. myristoyl-CoA hydrolase (EC 3.1.2.2), no gene assigned.
- H2O + strcoa → H+ + CoA + ocdca in the cytosol. Stearoyl-CoA hydrolase (EC 3.1.2.2), no gene assigned.
- H2O + Icosanoyl-CoA → 2 H+ + CoA + Arachidic acid in the cytosol. Icosanoyl-CoA hydrolase (EC 3.1.2.2), no gene assigned.
- H2O + Oleoyl-CoA → H+ + CoA + Oleate in the cytosol. Oleoyl-CoA hydrolase (EC 3.1.2.2), no gene assigned.
- H2O + Linoleoyl-CoA → 2 H+ + CoA + Linoleate in the cytosol. Linoleoyl-CoA hydrolase (EC 3.1.2.2), no gene assigned.
- H2O + alpha-Linolenoyl-CoA → 2 H+ + CoA + Linolenate in the cytosol. rxn11713 (EC 3.1.2.2), no gene assigned.
- H2O + (5Z,8Z,11Z,14Z,17Z)-Icosapentaenoyl-CoA → 2 H+ + CoA + Eicosapentaenoic acid in the cytosol. rxn11714 (EC 3.1.2.2), no gene assigned.
- H2O + (4Z,7Z,10Z,13Z,16Z,19Z)-Docosahexaenoyl-CoA → 2 H+ + CoA + Docosahexaenoic acid in the cytosol. rxn11715 (EC 3.1.2.2), no gene assigned.
- H2O + gamma-Linolenoyl-CoA → 2 H+ + CoA + Gamolenic acid in the cytosol. rxn11716 (EC 3.1.2.2), no gene assigned.
- H2O + 8,11,14-Icosatrienoyl-CoA → 2 H+ + CoA + 8,11,14-Icosatrienoate in the cytosol. rxn11717 (EC 3.1.2.2), no gene assigned.
- H2O + Arachidonyl-CoA → 2 H+ + CoA + Arachidonate in the cytosol. rxn11718 (EC 3.1.2.2), no gene assigned.

Genes: NC_019729_1_6474350_6475123, NC_019729_1_5991092_5991823, NC_019729_1_1586408_1585446, NC_019729_1_2585657_2584425, NC_019729_1_249961_246833, NC_019729_1_4233343_4229900, NC_019729_1_6194850_6190492, NC_019729_1_6200910_6197599, NC_019729_1_6204274_6201131, NC_019729_1_6212099_6208905, NC_019729_1_6216762_6213586, NC_019729_1_6223836_6220591